Path2Models BMID000000141738: D-Glutamine and D-glutamate metabolism
Organism: Xanthomonas axonopodis pv. citri (strain 306)
6 reactions and 18 genes.
The model assigns no subsystems; reactions are grouped by the KEGG pathway of their KEGG reaction, so a group may be only a fragment of its pathway. Arrows are two-way because the pipeline did not curate directions.

- H(+) + ADP + phosphate + UDP-N-acetylmuramoyl-L-alanyl-D-glutamate(4-) <=> UDP-N-acetylmuramoyl-L-alaninate(3-) + ATP + D-glutamate in the intracellular. UDP-N-acetylmuramoyl-L-alanine:D-glutamate ligase(ADP-forming) (EC 6.3.2.9), encoded by XAC2908 or MetaCyc_GH55_2908_MONOMER.
- L-glutamate <=> D-glutamate in the intracellular. glutamate racemase (EC 5.1.1.3), no gene assigned.
- H(+) + UDP-N-acetylmuramoyl-L-alaninate(3-) + ADP + phosphate <=> ATP + L-alanine zwitterion + UDP-N-acetyl-alpha-D-muramate in the intracellular. UDP-N-acetylmuramate:L-alanine ligase (ADP-forming) (EC 6.3.2.8), encoded by XAC0780 or MetaCyc_GH55_3436_MONOMER or MetaCyc_GH55_780_MONOMER.
- H2O + L-glutamine zwitterion <=> NH4(+) + L-glutamate in the intracellular. L-Glutamine amidohydrolase (EC 1.4.1.13, 1.4.7.1, 3.5.1.2, 3.5.1.38, 4.3.3.6, 6.3.5.4, 6.3.5.5), encoded by XAC0204 or XAC2478 or XAC2480 or MetaCyc_GH55_51_MONOMER or MetaCyc_GH55_1433_MONOMER or MetaCyc_GH55_1475_MONOMER or MetaCyc_GH55_32_MONOMER or MetaCyc_GH55_33_MONOMER or MetaCyc_GH55_1861_MONOMER or MetaCyc_GH55_1862_MONOMER.
- H2O + NAD(+) + L-glutamate <=> H(+) + NADH(2-) + NH4(+) + 2-oxoglutarate in the intracellular. L-glutamate:NAD+ oxidoreductase (deaminating) (EC 1.4.1.2, 1.4.1.3, 1.4.1.4), encoded by XAC2496 or XAC0032 or XAC0033.
- H2O + NADP(+) + L-glutamate <=> H(+) + NH4(+) + 2-oxoglutarate + NADPH in the intracellular. L-Glutamate:NADP+ oxidoreductase (deaminating) (EC 1.4.1.13, 1.4.1.2, 1.4.1.3, 1.4.1.4), encoded by XAC0032 or XAC0033 or XAC2496 or MetaCyc_GH55_32_MONOMER or MetaCyc_GH55_33_MONOMER.